yl_cyto_manipulated (erik40021/Modeling_iGEM), a genome-scale metabolic model of an organism or community that the file does not name: subsystems with one or two reactions

Starch Metabolism
1. Endo 1 3 beta glucan glucohydrase
   1 3 beta D Glucan + H2O → D_Glucose  (cytoplasm)
2. Exo 1 3 beta glucan glucohydrase
   1 3 beta D Glucan + H2O → D_Glucose  (extracellular)

biomass
1. biomass yarrowia carbon limiting
   0.281481 1 3 beta D Glucan + 23.09 H2O + 0.0296749 L_Aspartate + 23.09 ATP + 0.0482 AMP + 0.002047 Trehalose + 0.038228 L_Glutamate + 0.0192388 L_Arginine + 0.038228 L_Glutamine + 0.0978467 L_Alanine + 0.0922043 Glycine + 0.00691714 L_Methionine + 0.0336301 L_Proline + 0.0296749 L_Asparagine + 0.0368 CMP + 0.000586502 L_Cysteine + 0.00138578 dAMP + 0.00143552 dCMP + 0.00127005 dGMP + 0.00142452 dTMP + 0.0352507 Ergosterol + 0.259113 Chitin monomer + 0.0593 GMP + 0.00837799 L_Histidine + 0.0144342 L_Isoleucine + 0.0310067 L_Leucine + 0.0430829 L_Lysine + 0.07037 Mannan + 5.77476e-05 Phosphatidate yeast specific + 0.000346485 Phosphatidylcholine yeast specific + 0.000236765 phosphatidylethanolamine yeast specific + 0.0127395 L_Phenylalanine + 3.46485e-05 phosphatidylserine yeast specific + 7.50719e-05 phosphatidyl 1D myo inositol yeast specific + 0.0472168 L_Serine + 0.02 Sulfate + 0.0340926 L_Threonine + 0.000234034 triglyceride yeast specific + 0.000324783 L_Tryptophan + 0.0063004 L_Tyrosine + 0.0397 UMP + 0.0280692 L_Valine + 0.00302929 zymosterol → 23.09 H + 23.09 Phosphate + 23.09 ADP  (cytoplasm)
2. biomass yarrowia nitrogen limiting
   0.257114 1 3 beta D Glucan + 20.31 H2O + 0.0262877 L_Aspartate + 20.31 ATP + 0.00143204 AMP + 0.0018698 Trehalose + 0.0321922 L_Glutamate + 0.0180653 L_Arginine + 0.0321922 L_Glutamine + 0.09496 L_Alanine + 0.0826186 Glycine + 0.00285954 L_Methionine + 0.0286881 L_Proline + 0.0262877 L_Asparagine + 0.00147812 CMP + 0.000519556 L_Cysteine + 0.0165139 dAMP + 0.0171067 dCMP + 0.0151347 dGMP + 0.0169755 dTMP + 0.0606508 Ergosterol + 0.236682 Chitin monomer + 0.00131524 GMP + 0.00703108 L_Histidine + 0.0137338 L_Isoleucine + 0.0288883 L_Leucine + 0.0315278 L_Lysine + 0.0642783 Mannan + 8.46894e-05 Phosphatidate yeast specific + 0.000577881 Phosphatidylcholine yeast specific + 0.000577881 phosphatidylethanolamine yeast specific + 0.0120134 L_Phenylalanine + 0.000109598 phosphatidylserine yeast specific + 0.00012554 phosphatidyl 1D myo inositol yeast specific + 0.0467481 L_Serine + 0.02 Sulfate + 0.0317907 L_Threonine + 0.000389106 triglyceride yeast specific + 0.000287711 L_Tryptophan + 0.00623786 L_Tyrosine + 0.0015337 UMP + 0.0259463 L_Valine + 0.00348438 zymosterol → 20.31 H + 20.31 Phosphate + 20.31 ADP  (cytoplasm)

Asparagine metabolism
1. Asparaginyl tRNA synthetase, EC 6.1.1.22
   ATP + L_Asparagine + tRNA Asn → AMP + Diphosphate + L Asparaginyl tRNA Asn  (cytoplasm)
2. asparaginyl tRNA synthetase miotchondrial, EC 6.1.1.22
   ATP + L_Asparagine + tRNA Asn → AMP + Diphosphate + L Asparaginyl tRNA Asn  (mitochondrion)

Aminosugar Metabolism
1. chitin deacetylase
   H2O + Chitin monomer → H + Acetate + Chitosan  (cytoplasm)

Methane Metabolism
1. S Formylglutathione hydralase
   H2O + S_Formylglutathione ⇌ H + Formate + Reduced_glutathione  (cytoplasm)
2. formate dehydrogenase, EC 1.2.1.2
   NAD+ + Formate → CO2 + Nicotinamide adenine dinucleotide reduced  (cytoplasm)

Glucosamine Metabolism
1. glucosamine 6 phosphate deaminase, EC 3.5.99.6
   H2O + D Glucosamine 6 phosphate → Ammonium + D Fructose 6 phosphate  (cytoplasm)

Mannitol Metabolism
1. mannitol 1 phosphate 5 dehydrogenase, EC 1.1.1.17
   NAD+ + D Mannitol 1 phosphate ⇌ H + Nicotinamide adenine dinucleotide reduced + D Fructose 6 phosphate  (cytoplasm)

Transport peroxisomal
1. oxygen transport peroxisome
   O2 [cytoplasm] ⇌ O2 [peroxisome]

Dicarboxylic acid degradation (C10DCA)
1. Dicarboxylic-acid--CoA ligase (decandioate)
   Coenzyme_A + ATP + Decanedioate ⇌ AMP + Diphosphate + Decanedioyl-Coa  (peroxisome)

Dicarboxylic acid degradation (C12DCA)
1. Dicarboxylic-acid--CoA ligase (dodecandioate)
   Coenzyme_A + ATP + Dodecanedioate ⇌ AMP + Diphosphate + Dodecanedioyl-Coa  (peroxisome)

Dicarboxylic acid degradation (C16DCA)
1. Dicarboxylic-acid--CoA ligase (hexadecandioate)
   Coenzyme_A + ATP + DHexadecanedioate ⇌ AMP + Diphosphate + Hexadecanedioyl-Coa  (peroxisome)